gapfilled_cpd00001_c0 (C-CoMP-STC/GEM-mit1002): D-Alanine metabolism
Organism: an organism or community that the file does not name
3 reactions and 3 genes.
The model file names no subsystems; reactions are grouped by the subsystem or pathway that their identifiers have in BiGG, VMH, KEGG or MetaCyc, so a group may be only a fragment of its pathway.

1. alanine racemase (rxn00283_c0), EC 5.1.1.1
   L-Alanine <-> D-Alanine  (cytosol)
   Genes: 527

2. D-Alanine:2-oxoglutarate aminotransferase (rxn00849_c0), EC 2.6.1.21
   2-Oxoglutarate + D-Alanine <-> Pyruvate + D-Glutamate  (cytosol)
   Genes: 2211

3. D-AlanineD-Alanine ligase (ADP-forming) (rxn00851_c0), EC 6.3.2.4
   ATP + 2 D-Alanine -> ADP + Phosphate + H+ + Ala-Ala  (cytosol)
   Genes: 2920

Genes: 2211, 527, 2920